CP022561 (sDiegoMart/coralme): Inorganic Ion Transport and Metabolism
Organism: an organism or community that the file does not name
45 reactions and 56 genes.
The model file names no subsystems; reactions are grouped by the subsystem or pathway that their identifiers have in BiGG, VMH, KEGG or MetaCyc, so a group may be only a fragment of its pathway.

1. FMNH2-dependent monooxygenase (FDMO), EC 1.14.14.5
   O2 + Reduced FMN + Isethionic acid -> H2O + H+ + Sulfite + FMN + Glycolaldehyde  (cytosol)
   Genes: G_PA14_19560 [CHN49_01085] or G_PA14_12710 [CHN49_12025]

2. FMNH2-dependent monooxygenase (methanesulfonate) (FDMO2), EC 1.14.14.34, 1.14.14.5
   O2 + Reduced FMN + Methanesulfonate -> H2O + H+ + Formaldehyde + Sulfite + FMN  (cytosol)
   Genes: G_PA14_19560 [CHN49_01085] or G_PA14_19560 [CHN49_01085]

3. FMNH2-dependent monooxygenase (ethanesulfonate) (FDMO3), EC 1.14.14.5
   O2 + Reduced FMN + Ethanesulfonate -> H2O + H+ + Sulfite + Acetaldehyde + FMN  (cytosol)
   Genes: G_PA14_19560 [CHN49_01085] or G_PA14_19560 [CHN49_01085]

4. FMNH2-dependent monooxygenase (butanesulfonate) (FDMO4), EC 1.14.14.5
   O2 + Reduced FMN + Butanesulfonate -> H2O + H+ + Sulfite + FMN + Butanal  (cytosol)
   Genes: G_PA14_19560 [CHN49_01085] or G_PA14_19560 [CHN49_01085]

5. FMNH2-dependent monooxygenase (sulfoacetate) (FDMO6), EC 1.14.14.5
   O2 + Reduced FMN + Sulfoacetate -> H2O + H+ + Sulfite + FMN + Glyoxylate  (cytosol)
   Genes: G_PA14_19560 [CHN49_01085] or G_PA14_19560 [CHN49_01085]

6. Release of Fe(III) from ferric 2,3-dihydroxybenzoylserine (FE3DHBZR)
   Ferric 2,3-dihydroxybenzoylserine -> Fe3+ + 2,3-dihydroxybenzoylserine  (cytosol)

7. Enterochelin transport (secretion periplasm) (FEENTERtex)
   H+ [periplasm] + Enterochelin [periplasm] -> H+ [cytosol] + Enterochelin [extracellular space]
   Genes: G_PA14_65750 [CHN49_25265]

8. Enterobactin Fe(III) binding (spontaneous) (FEENTERexs)
   Fe3+ + Enterochelin -> Fe-enterobactin  (extracellular space)
   Genes: G_PA_s0001 [PA_s0001]

9. Mercury (Hg+2) transport out via proton antiport (periplasm) (HG2t3pp)
   H+ [periplasm] + Hg2+ [cytosol] -> H+ [cytosol] + Hg2+ [periplasm]
   Genes: G_PA14_12610 [CHN49_24490]

10. Magnesium (+2) transport in via diffusion (MG2tpp)
   Magnesium [periplasm] -> Magnesium [cytosol]
   Genes: G_PA14_52460 [CHN49_07530] or G_PA14_12300 [CHN49_24565]

11. Magnesium (Mg+2) ABC transporter (ubtake, periplasm) (MG2uabcpp), EC 3.6.3.2
   ATP [cytosol] + H2O [cytosol] + Magnesium [periplasm] -> ADP [cytosol] + Phosphate [cytosol] + H+ [cytosol] + Magnesium [cytosol]
   Genes: G_PA14_63800 [CHN49_11415]

12. Molybdate transport via ABC system (periplasm) (MOBDabcpp), EC 3.6.3.29
   ATP [cytosol] + H2O [cytosol] + Molybdate [periplasm] -> ADP [cytosol] + Phosphate [cytosol] + H+ [cytosol] + Molybdate [cytosol]
   Genes: G_PA14_40390 [CHN49_10425] and G_PA14_40410 [CHN49_10420] and G_PA14_40420 [CHN49_10415]

13. Sodium proton antiporter (H:NA is 1.5) (periplasm) (NAt3_1p5pp)
   3 H+ [periplasm] + 2 Sodium [cytosol] -> 3 H+ [cytosol] + 2 Sodium [periplasm]
   Genes: G_PA14_41000 [CHN49_09450]

14. Sodium transport out via proton antiport (cytoplasm to periplasm) (NAt3pp)
   H+ [periplasm] + Sodium [cytosol] -> H+ [cytosol] + Sodium [periplasm]
   Genes: G_PA14_13620 [CHN49_25540] or G_PA14_16030 [CHN49_22415] or G_PA14_17010 [CHN49_22090]

15. Ammonia reversible transport (periplasm) (NH4tpp)
   Ammonium [periplasm] <-> Ammonium [cytosol]
   Genes: G_PA14_69795 [CHN49_26875] or G_PA14_24780 [CHN49_19190]

16. NO transport (diffusion) (NOtpp)
   Nitric oxide [periplasm] <-> Nitric oxide [cytosol]

17. O2 transport via diffusion (periplasm) (O2tpp)
   O2 [periplasm] <-> O2 [cytosol]
   Genes: G_PA_s0001 [PA_s0001]

18. Phosphate reversible transport via symport (periplasm) (PIt2rpp)
   H+ [periplasm] + Phosphate [periplasm] <-> Phosphate [cytosol] + H+ [cytosol]
   Genes: G_PA14_55770 [CHN49_22910] or G_PA14_05870 [CHN49_09115]

19. Phosphate transport via ABC system (uptake, periplasm) (PIuabcpp), EC 3.6.3.27
   ATP [cytosol] + H2O [cytosol] + Phosphate [periplasm] -> ADP [cytosol] + 2 Phosphate [cytosol] + H+ [cytosol]
   Genes: G_PA14_70830 [CHN49_27355] and G_PA14_70810 [CHN49_27350] and G_PA14_70850 [CHN49_27360] and G_PA14_70860 [CHN49_27365]

20. Salmochelin S4 Fe III reduction Fe III unloading (SALCHS4FER3)
   Reduced riboflavin + 2 Salmochelin-S4-Fe-III -> 2 H+ + Riboflavin + 2 Fe2+ + 2 Salmochelin-S4  (cytosol)

21. Iron (Fe+2) transport out via proton antiport (periplasm) (FE2t3pp)
   H+ [periplasm] + Fe2+ [cytosol] -> H+ [cytosol] + Fe2+ [periplasm]
   Genes: G_PA14_12610 [CHN49_24490]

22. Iron (+2) transport in via permease (no H+) (FE2tpp)
   Fe2+ [periplasm] -> Fe2+ [cytosol]
   Genes: G_PA14_69300 [CHN49_00790]

23. Ferroxidase (FEROpp), EC 1.16.3.1
   4 H+ + O2 + 4 Fe2+ -> 2 H2O + 4 Fe3+  (periplasm)
   Genes: G_PA14_18670 [CHN49_05635]

24. Iron (III) transport via ABC system (periplasm to cytoplasm) (FE3abcpp), EC 3.6.3.30
   ATP [cytosol] + H2O [cytosol] + Fe3+ [periplasm] -> ADP [cytosol] + Phosphate [cytosol] + H+ [cytosol] + Fe3+ [cytosol]
   Genes: G_PA14_68900 [CHN49_26675] and G_PA14_68890 [CHN49_26670] and G_PA14_18600 [CHN49_05615]

25. Salmochelin S4 transport secretion periplasm (SALCHS4tex)
   H+ [periplasm] + Salmochelin-S4 [periplasm] -> H+ [cytosol] + Salmochelin-S4 [extracellular space]

26. Sulfate transport via ABC system (periplasm) (SULabcpp), EC 3.6.3.25
   ATP [cytosol] + H2O [cytosol] + Sulfate [periplasm] -> ADP [cytosol] + Phosphate [cytosol] + H+ [cytosol] + Sulfate [cytosol]
   Genes: (G_PA14_03650 [CHN49_26525] and G_PA14_03700 [CHN49_26545] and G_PA14_03680 [CHN49_26535] and G_PA14_03670 [CHN49_26530]) or (G_PA14_03650 [CHN49_26525] and G_PA14_03680 [CHN49_26535] and G_PA14_03670 [CHN49_26530] and G_PA14_45110 [CHN49_08095])

27. Thiosulfate transport via ABC system (periplasm) (TSULabcpp), EC 3.6.3.25
   ATP [cytosol] + H2O [cytosol] + Thiosulfate [periplasm] -> ADP [cytosol] + Phosphate [cytosol] + H+ [cytosol] + Thiosulfate [cytosol]
   Genes: (G_PA14_03650 [CHN49_26525] and G_PA14_03700 [CHN49_26545] and G_PA14_03680 [CHN49_26535] and G_PA14_03670 [CHN49_26530]) or (G_PA14_03650 [CHN49_26525] and G_PA14_03680 [CHN49_26535] and G_PA14_03670 [CHN49_26530] and G_PA14_45110 [CHN49_08095])

28. Arsenate reductase (ASR), EC 1.20.4.1
   2 Reduced glutathione + Arsenate -> H2O + Oxidized glutathione + Arsenite  (cytosol)
   Genes: G_PA14_51980 [CHN49_21485] or G_PA14_35100 [CHN49_11795]

29. Mercury (Hg+2) ABC transporter (periplasm) (HG2abcpp), EC 3.6.3.3, 3.6.3.5
   ATP [cytosol] + H2O [cytosol] + Hg2+ [cytosol] -> ADP [cytosol] + Phosphate [cytosol] + H+ [cytosol] + Hg2+ [periplasm]
   Genes: G_PA14_16660 [CHN49_26380]

30. Nitrite transport in via proton symport, reversible (periplasm) (NO2t2rpp)
   H+ [periplasm] + Nitrite [periplasm] <-> H+ [cytosol] + Nitrite [cytosol]
   Genes: G_PA14_28170 [CHN49_05975] or G_PA14_41510 [CHN49_19265]

31. Cadmium (Cd+2) ABC transporter (periplasm) (CD2abcpp), EC 3.6.3.3, 3.6.3.46, 3.6.3.5
   ATP [cytosol] + H2O [cytosol] + Cadmium [cytosol] -> ADP [cytosol] + Phosphate [cytosol] + H+ [cytosol] + Cadmium [periplasm]
   Genes: G_PA14_16660 [CHN49_26380]

32. Cadmium (+2) transport in via permease (no H+) (CD2tpp)
   Cadmium [periplasm] -> Cadmium [cytosol]

33. Cobalt transport in via permease (no H+) (COBALT2tpp)
   Co2+ [periplasm] -> Co2+ [cytosol]
   Genes: G_PA14_12300 [CHN49_24565]

34. Cobalt (Co+2) ABC transporter (periplasm) (COBALT2abcpp), EC 3.6.3.3, 3.6.3.5
   ATP [cytosol] + H2O [cytosol] + Co2+ [cytosol] -> ADP [cytosol] + Phosphate [cytosol] + H+ [cytosol] + Co2+ [periplasm]
   Genes: G_PA14_16660 [CHN49_26380]

35. Copper (Cu+2) ABC transporter (periplasm) (CU2abcpp), EC 3.6.3.-, 3.6.3.4, 3.6.3.54
   ATP [cytosol] + H2O [cytosol] + Cu2+ [cytosol] -> ADP [cytosol] + Phosphate [cytosol] + H+ [cytosol] + Cu2+ [periplasm]
   Genes: G_PA14_13170 [CHN49_03030]

36. Copper transport in via permease (no H+) (CU2tpp)
   Cu2+ [periplasm] -> Cu2+ [cytosol]

37. Potassium transport out via proton antiport (periplasm) (Kt3pp)
   H+ [periplasm] + Potassium [cytosol] -> H+ [cytosol] + Potassium [periplasm]
   Genes: G_PA14_48700 [CHN49_26940] or G_PA14_66380 [CHN49_26015] or G_PA14_72940 [CHN49_27500]

38. Potassium transport in via proton symport (periplasm) (Kt2pp)
   H+ [periplasm] + Potassium [periplasm] -> H+ [cytosol] + Potassium [cytosol]
   Genes: G_PA14_52400 [CHN49_06220] or (G_PA14_00170 [CHN49_00100] and G_PA14_40470 [CHN49_09765]) or (G_PA14_00170 [CHN49_00100] and G_PA14_22690 [CHN49_07300]) or G_PA14_46240 [CHN49_03690] or G_PA14_67630 [CHN49_21055]

39. Manganese (Mn+2) transport out via proton antiport (periplasm) (MN2t3pp)
   H+ [periplasm] + Mn2+ [cytosol] -> H+ [cytosol] + Mn2+ [periplasm]
   Genes: G_PA14_12610 [CHN49_24490] or G_PA14_47430 [CHN49_23815]

40. Manganese Mn2 transport via ABC system periplasm (MNabc_1), EC 3.6.3.35, 3.6.3.-
   ATP [cytosol] + H2O [cytosol] + Mn2+ [periplasm] -> ADP [cytosol] + Phosphate [cytosol] + H+ [cytosol] + Mn2+ [cytosol]
   Genes: G_PA14_33560 [CHN49_10570] and G_PA14_33540 [CHN49_10560] and G_PA14_33550 [CHN49_10565]

41. Nickle (Ni+2) transport out via proton antiport (periplasm) (NI2t3pp)
   H+ [periplasm] + Nickel [cytosol] -> H+ [cytosol] + Nickel [periplasm]
   Genes: G_PA14_12610 [CHN49_24490] or G_PA14_47430 [CHN49_23815]

42. Nickel transport via ABC system (uptake, periplasm) (NI2uabcpp), EC 3.6.3.24
   ATP [cytosol] + H2O [cytosol] + Nickel [periplasm] -> ADP [cytosol] + Phosphate [cytosol] + H+ [cytosol] + Nickel [cytosol]

43. Zinc (Zn+2) ABC transporter, efflux (periplasm) (ZN2abcpp), EC 3.6.3.5, 3.6.3.3
   ATP [cytosol] + H2O [cytosol] + Zinc [cytosol] -> ADP [cytosol] + Phosphate [cytosol] + H+ [cytosol] + Zinc [periplasm]
   Genes: G_PA14_16660 [CHN49_26380]

44. Zinc transport in via permease (no H+) (ZN2tpp)
   Zinc [periplasm] -> Zinc [cytosol]
   Genes: G_PA14_57990 [CHN49_04965]

45. Zinc (Zn+2) transport via ABC system (periplasm) (ZNabcpp), EC 3.6.3.5, 3.6.3.-
   ATP [cytosol] + H2O [cytosol] + Zinc [periplasm] -> ADP [cytosol] + Phosphate [cytosol] + H+ [cytosol] + Zinc [cytosol]
   Genes: (G_PA14_72550 [CHN49_00390] and G_PA14_72590 [CHN49_00375] and G_PA14_72580 [CHN49_00380]) or (G_PA14_33560 [CHN49_10570] and G_PA14_33550 [CHN49_10565] and G_PA14_33540 [CHN49_10560])

Genes: G_PA14_16660, G_PA14_12300, G_PA14_13170, G_PA14_19560, G_PA14_12710, G_PA14_12610, G_PA14_69300, G_PA14_68900, G_PA14_68890, G_PA14_18600, G_PA14_65750, G_PA14_18670, G_PA14_48700, G_PA14_66380, G_PA14_72940, G_PA14_52460, G_PA14_63800, G_PA14_47430, G_PA14_33560, G_PA14_33540, G_PA14_33550, G_PA14_40390, G_PA14_40410, G_PA14_40420, G_PA14_41000, G_PA14_13620, G_PA14_16030, G_PA14_17010, G_PA14_69795, G_PA14_24780, G_PA_s0001, G_PA14_55770, G_PA14_05870, G_PA14_70830, G_PA14_70810, G_PA14_70850, G_PA14_70860, G_PA14_03650, G_PA14_03700, G_PA14_03680, G_PA14_03670, G_PA14_45110, G_PA14_57990, G_PA14_72550, G_PA14_72590, G_PA14_72580, G_PA14_51980, G_PA14_35100, G_PA14_52400, G_PA14_00170, G_PA14_40470, G_PA14_22690, G_PA14_46240, G_PA14_67630, G_PA14_28170, G_PA14_41510